One subsystem of miBC2022_Adlercreutzia_agrestimuris_DSM109821-draft (thh32/MiMiC2), a genome-scale metabolic model of an organism or community that the file does not name: 33 reactions and 4 genes.

1. Butyryl-[acyl-carrier protein]:malonyl-CoA C-acyltransferase(decarboxylating, oxoacyl- and enoyl-reducing), EC 1.3.1.9
   H+ + NADH + But-2-enoyl-[acyl-carrier protein] -> NAD + Butyryl-ACP  (cytosol)
   Genes: NODE_3_length_287758_cov_510.490171_33630_34535
   KEGG R04429; MetaNetX MNXR108883

2. butyryl-[acyl-carrier protein]:malonyl-[acyl-carrier-protein] C-acyltransferase (decarboxylating), EC 2.3.1.179, 2.3.1.41
   H+ + Butyryl-ACP + Malonyl-acyl-carrierprotein- -> CO2 + ACP + 3-Oxohexanoyl-[acp]  (cytosol)
   Genes: NODE_1_length_816679_cov_539.332728_246331_247449 or NODE_3_length_287758_cov_510.490171_36394_37629
   KEGG R04952; MetaNetX MNXR109245

3. Tetradecanoyl-[acyl-carrier protein]:malonyl-CoA C-acyltransferase(decarboxylating, oxoacyl- and enoyl-reducing), EC 1.3.1.9
   H+ + NADH + (2E)-Tetradecenoyl-[acp] -> NAD + Myristoyl-ACP  (cytosol)
   Genes: NODE_3_length_287758_cov_510.490171_33630_34535
   KEGG R04966; MetaNetX MNXR109255

4. Tetradecanoyl-[acyl-carrier protein]:malonyl-[acyl-carrier-protein] C-acyltransferase (decarboxylating), EC 2.3.1.179, 2.3.1.41
   H+ + Myristoyl-ACP + Malonyl-acyl-carrierprotein- -> CO2 + ACP + 3-oxohexadecanoyl-acp  (cytosol)
   Genes: NODE_1_length_816679_cov_539.332728_246331_247449 or NODE_3_length_287758_cov_510.490171_36394_37629
   KEGG R04968; MetaNetX MNXR109257

5. Dodecanoyl-[acyl-carrier protein]:malonyl-CoA C-acyltransferase(decarboxylating, oxoacyl- and enoyl-reducing), EC 1.3.1.9
   H+ + NADH + (2E)-Dodecenoyl-[acp] -> NAD + Dodecanoyl-ACP  (cytosol)
   Genes: NODE_3_length_287758_cov_510.490171_33630_34535
   KEGG R04724; MetaNetX MNXR109080

6. dodecanoyl-[acyl-carrier-protein]:malonyl-[acyl-carrier-protein] C-acyltransferase (decarboxylating), EC 2.3.1.179, 2.3.1.41
   H+ + Dodecanoyl-ACP + Malonyl-acyl-carrierprotein- -> CO2 + ACP + 3-oxotetradecanoyl-acp  (cytosol)
   Genes: NODE_1_length_816679_cov_539.332728_246331_247449 or NODE_3_length_287758_cov_510.490171_36394_37629
   KEGG R04726; MetaNetX MNXR109082

7. Dodecanoyl-[acyl-carrier-protein] hydrolase, EC 3.1.2.21
   H2O + Dodecanoyl-ACP -> H+ + ACP + ddca  (cytosol)
   Genes: NODE_3_length_287758_cov_510.490171_198724_196475
   KEGG R04014; MetaNetX MNXR108591

8. Octanoyl-[acyl-carrier protein]:malonyl-CoA C-acyltransferase(decarboxylating, oxoacyl- and enoyl-reducing), EC 1.3.1.9
   H+ + NADH + (2E)-Octenoyl-[acp] -> NAD + Octanoyl-ACP  (cytosol)
   Genes: NODE_3_length_287758_cov_510.490171_33630_34535
   KEGG R04958; MetaNetX MNXR109249

9. Octanoyl-[acyl-carrier protein]:malonyl-[acyl-carrier-protein] C-acyltransferase (decarboxylating), EC 2.3.1.179, 2.3.1.41
   H+ + Octanoyl-ACP + Malonyl-acyl-carrierprotein- -> CO2 + 3-oxodecanoyl-acp + ACP  (cytosol)
   Genes: NODE_1_length_816679_cov_539.332728_246331_247449 or NODE_3_length_287758_cov_510.490171_36394_37629
   KEGG R04960; MetaNetX MNXR109251

10. Hexanoyl-[acyl-carrier protein]:malonyl-CoA C-acyltransferase(decarboxylating, oxoacyl- and enoyl-reducing), EC 1.3.1.9
   H+ + NADH + (2E)-Hexenoyl-[acp] -> NAD + Hexanoyl-ACP  (cytosol)
   Genes: NODE_3_length_287758_cov_510.490171_33630_34535
   KEGG R04955; MetaNetX MNXR109246

11. hexanoyl-[acyl-carrier protein]:malonyl-[acyl-carrier-protein] C-acyltransferase (decarboxylating), EC 2.3.1.179, 2.3.1.41
   H+ + Hexanoyl-ACP + Malonyl-acyl-carrierprotein- -> CO2 + ACP + 3-oxooctanoyl-acp  (cytosol)
   Genes: NODE_1_length_816679_cov_539.332728_246331_247449 or NODE_3_length_287758_cov_510.490171_36394_37629
   KEGG R04957; MetaNetX MNXR109248

12. Decanoyl-[acyl-carrier protein]:malonyl-CoA C-acyltransferase(decarboxylating, oxoacyl- and enoyl-reducing), EC 1.3.1.9
   H+ + NADH + (2E)-Decenoyl-[acp] -> NAD + Decanoyl-ACP  (cytosol)
   Genes: NODE_3_length_287758_cov_510.490171_33630_34535
   KEGG R04961; MetaNetX MNXR109252

13. Decanoyl-[acyl-carrier protein]:malonyl-[acyl-carrier-protein] C-acyltransferase (decarboxylating), EC 2.3.1.179, 2.3.1.41
   H+ + Decanoyl-ACP + Malonyl-acyl-carrierprotein- -> CO2 + ACP + 3-oxododecanoyl-acp  (cytosol)
   Genes: NODE_1_length_816679_cov_539.332728_246331_247449 or NODE_3_length_287758_cov_510.490171_36394_37629
   KEGG R04963; MetaNetX MNXR109254

14. Hexadecanoyl-[acyl-carrier protein]:malonyl-CoA C-acyltransferase(decarboxylating, oxoacyl- and enoyl-reducing), EC 1.3.1.9
   H+ + NADH + (2E)-Hexadecenoyl-[acp] -> NAD + hexadecanoyl-acp  (cytosol)
   Genes: NODE_3_length_287758_cov_510.490171_33630_34535
   KEGG R04969; MetaNetX MNXR109258

15. acyl-[acyl-carrier-protein]:NAD+ oxidoreductase, EC 1.3.1.9
   H+ + NADH + trans-2,3-Dehydroacyl-[acyl-carrier protein] -> NAD + Acyl-[acyl-carrier protein]  (cytosol)
   Genes: NODE_3_length_287758_cov_510.490171_33630_34535
   KEGG R01403; MetaNetX MNXR106970

16. rxn07579, EC 1.3.1.9
   H+ + NADH + (2E)-Octadecenoyl-[acp] -> NAD + Stearoyl-[acyl-carrier protein]  (cytosol)
   Genes: NODE_3_length_287758_cov_510.490171_33630_34535
   KEGG R07765; MetaNetX MNXR111353

17. 3-oxoacyl-[acyl-carrier-protein] synthase (n-C12:1), EC 2.3.1.179, 2.3.1.41
   H+ + Malonyl-acyl-carrierprotein- + cis-dec-3-enoyl-[acyl-carrier protein] -> CO2 + ACP + 3-oxo-cis-dodec-5-enoyl-[acyl-carrier protein]  (cytosol)
   Genes: NODE_3_length_287758_cov_510.490171_36394_37629

18. enoyl-[acyl-carrier-protein] reductase (NADH) (n-C12:1), EC 1.3.1.9
   H+ + NADH + trans-3-cis-5-dodecenoyl-[acyl-carrier protein] <-> NAD + cis-dodec-5-enoyl-[acyl-carrier protein]  (cytosol)
   Genes: NODE_3_length_287758_cov_510.490171_33630_34535

19. 3-oxoacyl-[acyl-carrier-protein] synthase (n-C14:1), EC 2.3.1.179, 2.3.1.41
   H+ + Malonyl-acyl-carrierprotein- + cis-dodec-5-enoyl-[acyl-carrier protein] -> CO2 + ACP + 3-oxo-cis-myristol-7-eoyl-[acyl-carrier protein]  (cytosol)
   Genes: NODE_3_length_287758_cov_510.490171_36394_37629

20. enoyl-[acyl-carrier-protein] reductase (NADH) (n-C14:1), EC 1.3.1.9
   H+ + NADH + trans-3-cis-7-myristoleoyl-[acyl-carrier protein] <-> NAD + Tetradecenoyl-ACP  (cytosol)
   Genes: NODE_3_length_287758_cov_510.490171_33630_34535

21. 3-oxoacyl-[acyl-carrier-protein] synthase (n-C16:1), EC 2.3.1.179, 2.3.1.41
   H+ + Malonyl-acyl-carrierprotein- + Tetradecenoyl-ACP -> CO2 + ACP + 3-oxo-cis-palm-9-eoyl-[acyl-carrier protein]  (cytosol)
   Genes: NODE_3_length_287758_cov_510.490171_36394_37629

22. trans hexadecenoyl-[acp] reductase, EC 1.3.1.9
   H+ + NADH + (2E)-Hexadecenoyl-[acp] -> NAD + Palmitoyl-ACP  (cytosol)
   Genes: NODE_3_length_287758_cov_510.490171_33630_34535

23. 3-oxoacyl-[acyl-carrier-protein] synthase (n-C18:0), EC 2.3.1.179, 2.3.1.41
   H+ + Malonyl-acyl-carrierprotein- + Palmitoyl-ACP -> CO2 + ACP + 3-Oxooctadecanoyl-[acyl-carrier protein]  (cytosol)
   Genes: NODE_3_length_287758_cov_510.490171_36394_37629

24. enoyl-[acyl-carrier-protein] reductase (NADH) (n-C16:1), EC 1.3.1.9
   H+ + NADH + trans-3-cis-9-palmitoleoyl-[acyl-carrier protein] <-> NAD + Hexadecenoyl-ACP  (cytosol)
   Genes: NODE_3_length_287758_cov_510.490171_33630_34535

25. 3-oxoacyl-[acyl-carrier-protein] synthase (n-C18:1), EC 2.3.1.179, 2.3.1.41
   H+ + Malonyl-acyl-carrierprotein- + Hexadecenoyl-ACP -> CO2 + ACP + 3-oxo-cis-vacc-11-enoyl-[acyl-carrier protein]  (cytosol)
   Genes: NODE_3_length_287758_cov_510.490171_36394_37629

26. enoyl-[acyl-carrier-protein] reductase (NADH) (n-C18:1), EC 1.3.1.9
   H+ + NADH + trans-3-cis-11-vacceoyl-[acyl-carrier protein] <-> NAD + Octadecenoyl-ACP  (cytosol)
   Genes: NODE_3_length_287758_cov_510.490171_33630_34535

27. b-ketoacyl synthetase (Iso-C14:0), EC 2.3.1.179, 2.3.1.41
   12 H+ + 8 NADPH + 4 Malonyl-acyl-carrierprotein- + Iso-C6:0 ACP -> 4 CO2 + 4 H2O + 8 NADP + 4 ACP + Iso-C14:0 ACP  (cytosol)
   Genes: NODE_3_length_287758_cov_510.490171_36394_37629

28. b-ketoacyl synthetase (Iso-C15:0), EC 2.3.1.179, 2.3.1.41
   12 H+ + 8 NADPH + 4 Malonyl-acyl-carrierprotein- + Iso-C7:0 ACP -> 4 CO2 + 4 H2O + 8 NADP + 4 ACP + iso-C15:0 ACP  (cytosol)
   Genes: NODE_3_length_287758_cov_510.490171_36394_37629

29. b-ketoacyl synthetase (C15:0), EC 2.3.1.179, 2.3.1.41
   15 H+ + 10 NADPH + 5 Malonyl-acyl-carrierprotein- + Fatty Acid (n-C5:0 ACP) -> 5 CO2 + 5 H2O + 10 NADP + 5 ACP + pentadecanoyl-ACP (n-C15:0ACP)  (cytosol)
   Genes: NODE_3_length_287758_cov_510.490171_36394_37629

30. b-ketoacyl synthetase (Iso-C16:0), EC 2.3.1.179, 2.3.1.41
   15 H+ + 10 NADPH + 5 Malonyl-acyl-carrierprotein- + Iso-C6:0 ACP -> 5 CO2 + 5 H2O + 10 NADP + 5 ACP + Iso-C16:0 ACP  (cytosol)
   Genes: NODE_3_length_287758_cov_510.490171_36394_37629

31. b-ketoacyl synthetase (C17:0), EC 2.3.1.179, 2.3.1.41
   18 H+ + 12 NADPH + 6 Malonyl-acyl-carrierprotein- + Fatty Acid (n-C5:0 ACP) -> 6 CO2 + 6 H2O + 12 NADP + 6 ACP + heptadecanoyl-ACP (n-C17:0ACP)  (cytosol)
   Genes: NODE_3_length_287758_cov_510.490171_36394_37629

32. MALONYL-ACPDECARBOX-RXN, EC 2.3.1.179, 2.3.1.41
   H+ + Malonyl-acyl-carrierprotein- -> CO2 + Acetyl-ACP  (cytosol)
   Genes: NODE_3_length_287758_cov_510.490171_36394_37629

33. Acyl-[acyl-carrier-protein]:malonyl-[acyl-carrier-protein] C-acyltransferase (decarboxylating), EC 2.3.1.179, 2.3.1.41
   H+ + Malonyl-acyl-carrierprotein- + Acetyl-ACP -> CO2 + ACP + Acetoacetyl-ACP  (cytosol)
   Genes: NODE_1_length_816679_cov_539.332728_246331_247449 or NODE_3_length_287758_cov_510.490171_36394_37629
   KEGG R04355; MetaNetX MNXR100912

Subsystem: palmitoleate biosynthesis I (from (5Z)-dodec-5-enoate)